AGORA2 Corynebacterium kroppenstedtii DSM 44385: Biotin metabolism
Organism: Corynebacterium kroppenstedtii DSM 44385
6 reactions and 5 genes.

- L-alanine + H+ + Pimeloyl-CoA <-> 8-Amino-7-oxononanoate + CO2 + CoA in the cytosol. 8-amino-7-oxononanoate synthase (EC 2.3.1.47), no gene assigned.
- 8-Amino-7-oxononanoate + S-Adenosyl-L-methionine <-> S-Adenosyl-4-methylthio-2-oxobutanoate + 7,8-Diaminononanoate in the cytosol. adenosylmethionine-8-amino-7-oxononanoate transaminase (EC 2.6.1.62), encoded by 645127.4.888.peg.
- ATP + CO2 + 7,8-Diaminononanoate -> ADP + Dethiobiotin + 3 H+ + phosphate in the cytosol. dethiobiotin synthase (EC 6.3.3.3), encoded by 645127.4.889.peg.
- S-Adenosyl-L-methionine + Dethiobiotin + Sulfur -> Biotin + 5-Deoxyadenosine + H+ + L-methionine in the cytosol. Biotin synthase (EC 2.8.1.6), encoded by 645127.4.811.peg.
- L-alanine + H+ + Pimeloyl-ACP <-> 8-Amino-7-oxononanoate + acyl carrier protein + CO2 in the cytosol. 8-amino-7-oxononanoate synthase (pimeloyl-ACP) (EC 2.3.1.47), encoded by 645127.4.peg.1551.
- Holocarboxylase (biotin covalent bound to Lys residue of apoC) + ATP + Bicarbonate -> ADP + Carboxybiotin-carboxyl-carrier protein + H+ + phosphate in the cytosol. biotin-carboxyl-carrier-protein:carbon-dioxide ligase (ADP-forming), encoded by g.2752.peg.85 and g.2752.peg.85 and unknown genes.

Genes: 645127.4.888.peg, 645127.4.peg.1551, g.2752.peg.85, 645127.4.811.peg, 645127.4.889.peg